wax esters biosynthesis II in an organism or community that the file does not name
Subsystem of GCA_001077535.2 (dienerlab/2026_strain_course), a genome-scale metabolic model of an organism or community that the file does not name. It holds 33 reactions.

reaction | equation | compartment | EC | gene rule | PMID
rxn00873_c0: Butanoate:CoA ligase (AMP-forming) | ATP + CoA + Butyrate → PPi + H+ + AMP + Butyryl-CoA | cytosol | 6.2.1.2, 6.2.1.3 | - | -
rxn00947_c0: Palmitate:CoA ligase (AMP-forming) | ATP + CoA + Palmitate → PPi + H+ + AMP + Palmitoyl-CoA | cytosol | 6.2.1.2, 6.2.1.3 | - | -
rxn05247_c0: FACOAL140(ISO) | ATP + CoA + fa1 → PPi + AMP + fa1coa | cytosol | 6.2.1.2, 6.2.1.3 | - | -
rxn05248_c0: FACOAL150(anteiso) | ATP + CoA + fa4 → PPi + AMP + fa4coa | cytosol | 6.2.1.2, 6.2.1.3 | - | -
rxn05249_c0: FACOAL150(ISO) | ATP + CoA + fa3 → PPi + AMP + fa3coa | cytosol | 6.2.1.2, 6.2.1.3 | - | -
rxn05250_c0: FACOAL160(ISO) | ATP + CoA + fa6 → PPi + AMP + fa6coa | cytosol | 6.2.1.2, 6.2.1.3 | - | -
rxn05251_c0: FACOAL170(anteiso) | ATP + CoA + fa12 → PPi + AMP + fa12coa | cytosol | 6.2.1.2, 6.2.1.3 | - | -
rxn05252_c0: FACOAL170(ISO) | ATP + CoA + fa11 → PPi + AMP + fa11coa | cytosol | 6.2.1.2, 6.2.1.3 | - | -
rxn05736_c0: acyl-coenzyme A ligase | ATP + CoA + Myristic acid → PPi + H+ + AMP + Myristoyl-CoA | cytosol | 6.2.1.2, 6.2.1.3 | - | -
rxn08448_c0: fatty-acid-CoA ligase (decanoate transport via vectoral Co-A coupling) | ATP [cytosol] + CoA [cytosol] + H+ [extracellular space] + Decanoate [extracellular space] → PPi [cytosol] + 2 H+ [cytosol] + AMP [cytosol] + Decanoyl-CoA [cytosol] | several | 6.2.1.2, 6.2.1.3 | - | -
rxn08449_c0: fatty-acid-CoA ligase (dodecanoate transport via vectoral Co-A coupling) | ATP [cytosol] + CoA [cytosol] + H+ [extracellular space] + ddca [extracellular space] → PPi [cytosol] + 2 H+ [cytosol] + AMP [cytosol] + Lauroyl-CoA [cytosol] | several | 6.2.1.2, 6.2.1.3 | - | -
rxn08450_c0: fatty-acid-CoA ligase (tetradecanoate transport via vectoral Co-A coupling) | ATP [cytosol] + CoA [cytosol] + H+ [extracellular space] + Myristic acid [extracellular space] → PPi [cytosol] + 2 H+ [cytosol] + AMP [cytosol] + Myristoyl-CoA [cytosol] | several | 6.2.1.2, 6.2.1.3 | - | -
rxn08451_c0: fatty-acid-CoA ligase (tetradecenoate transport via vectoral Co-A coupling) | ATP [cytosol] + CoA [cytosol] + H+ [extracellular space] + tetradecenoate [extracellular space] → PPi [cytosol] + H+ [cytosol] + AMP [cytosol] + Tetradecenoyl-CoA [cytosol] | several | 6.2.1.2, 6.2.1.3 | - | -
rxn08452_c0: fatty-acid-CoA ligase (hexadecanoate transport via vectoral Co-A coupling) | ATP [cytosol] + CoA [cytosol] + H+ [extracellular space] + Palmitate [extracellular space] → PPi [cytosol] + 2 H+ [cytosol] + AMP [cytosol] + Palmitoyl-CoA [cytosol] | several | 6.2.1.2, 6.2.1.3 | - | -
rxn08453_c0: fatty-acid-CoA ligase (hexadecenoate transport via vectoral Co-A coupling) | ATP [cytosol] + CoA [cytosol] + H+ [extracellular space] + hexadecenoate [extracellular space] → PPi [cytosol] + H+ [cytosol] + AMP [cytosol] + Hexadecenoyl-CoA [cytosol] | several | 6.2.1.2, 6.2.1.3 | - | -
rxn08454_c0: fatty-acid-CoA ligase (octadecanoate transport via vectoral Co-A coupling) | ATP [cytosol] + CoA [cytosol] + H+ [extracellular space] + ocdca [extracellular space] → PPi [cytosol] + 2 H+ [cytosol] + AMP [cytosol] + strcoa [cytosol] | several | 6.2.1.2, 6.2.1.3 | - | -
rxn08455_c0: fatty-acid-CoA ligase (octadecenoate transport via vectoral Co-A coupling) | ATP [cytosol] + CoA [cytosol] + H+ [extracellular space] + octadecenoate [extracellular space] → PPi [cytosol] + H+ [cytosol] + AMP [cytosol] + Octadecenoyl-CoA [cytosol] | several | 6.2.1.2, 6.2.1.3 | - | -
rxn08456_c0: fatty-acid-CoA ligase (hexanoate transport via vectoral Co-A coupling) | ATP [cytosol] + CoA [cytosol] + H+ [extracellular space] + Hexanoate [extracellular space] → PPi [cytosol] + 2 H+ [cytosol] + AMP [cytosol] + Hexanoyl-CoA [cytosol] | several | 6.2.1.2, 6.2.1.3 | - | -
rxn08457_c0: fatty-acid-CoA ligase (octanoate transport via vectoral Co-A coupling) | ATP [cytosol] + CoA [cytosol] + H+ [extracellular space] + octanoate [extracellular space] → PPi [cytosol] + 2 H+ [cytosol] + AMP [cytosol] + Octanoyl-CoA [cytosol] | several | 6.2.1.2, 6.2.1.3 | - | -
rxn09444_c0: octanoyl-CoA ligase | ATP + CoA + octanoate → PPi + H+ + AMP + Octanoyl-CoA | cytosol | 6.2.1.2, 6.2.1.3 | - | -
rxn09447_c0: fatty-acid--CoA ligase (octadecynoate) | ATP + CoA + octadecynoate → PPi + AMP + Octadecynoyl-CoA | cytosol | 6.2.1.2, 6.2.1.3 | - | -
rxn09449_c0: acyl-coenzyme A ligase | ATP + CoA + ocdca → PPi + H+ + AMP + strcoa | cytosol | 6.2.1.2, 6.2.1.3 | - | -
rxn09452_c0: acyl-coenzyme A ligase | ATP + CoA + ddca → PPi + H+ + AMP + Lauroyl-CoA | cytosol | 6.2.1.2, 6.2.1.3 | - | -
rxn09453_c0: fatty-acid--CoA ligase (decanoate), peroxisomal | ATP + CoA + Decanoate → PPi + H+ + AMP + Decanoyl-CoA | cytosol | 6.2.1.2, 6.2.1.3 | - | -
rxn10019_c0: fatty-acid--CoA ligase (Iso-C16:1) | ATP + CoA + Fatty acid (Iso-C16:1) ⇌ PPi + H+ + AMP + Iso-C16:1 CoA | cytosol | 6.2.1.2, 6.2.1.3 | - | -
rxn10020_c0: fatty-acid--CoA ligase (anteiso-C17:1) | ATP + CoA + Fatty acid (Anteiso-C17:1) ⇌ PPi + H+ + AMP + Anteiso-C17:1 CoA | cytosol | 6.2.1.2, 6.2.1.3 | - | -
rxn10021_c0: fatty-acid--CoA ligase (Iso-C17:1) | ATP + CoA + Fatty acid (Iso-C17:1) ⇌ PPi + H+ + AMP + Iso-C17:1 CoA | cytosol | 6.2.1.2, 6.2.1.3 | - | -
rxn10404_c0: fatty-acid--CoA ligase (Iso-C14:0) | ATP + CoA + fa1 → PPi + AMP + Iso-C14:0 CoA | cytosol | 6.2.1.2, 6.2.1.3 | - | -
rxn10405_c0: fatty-acid--CoA ligase (anteiso-C15:0) | ATP + CoA + fa4 → PPi + AMP + Anteiso-C15:0 CoA | cytosol | 6.2.1.2, 6.2.1.3 | - | -
rxn10406_c0: fatty-acid--CoA ligase (Iso-C15:0) | ATP + CoA + fa3 → PPi + AMP + Iso-C15:0 CoA | cytosol | 6.2.1.2, 6.2.1.3 | - | -
rxn10407_c0: fatty-acid--CoA ligase (Iso-C16:0) | ATP + CoA + fa6 → PPi + AMP + Iso-C16:0 CoA | cytosol | 6.2.1.2, 6.2.1.3 | - | -
rxn10409_c0: fatty-acid--CoA ligase (Iso-C17:0) | ATP + CoA + fa11 → PPi + AMP + Iso-C17:0 CoA | cytosol | 6.2.1.2, 6.2.1.3 | - | -
rxn12282_c0: acyl coa transferase (c18:1(c9)) | ATP + CoA + Oleate → PPi + H+ + AMP + cis-octadec-9-enoyl-coa | cytosol | 6.2.1.2, 6.2.1.3 | - | -